One subsystem of acAMD-5 (celawson87/reverseEcology), a genome-scale metabolic model of an organism or community that the file does not name: 16 reactions and 18 genes.
The model file names no subsystems; reactions are grouped by the subsystem or pathway that their identifiers have in BiGG, VMH, KEGG or MetaCyc, so a group may be only a fragment of its pathway.

1. L-Homoserine:NADP+ oxidoreductase, EC 1.1.1.3
   NADP + L-Homoserine <-> NADPH + H+ + L-Aspartate4-semialdehyde  (cytosol)
   Genes: acAMD-5_CDS_1210

2. L-Homoserine:NAD+ oxidoreductase, EC 1.1.1.3
   NAD + L-Homoserine <-> NADH + H+ + L-Aspartate4-semialdehyde  (cytosol)
   Genes: acAMD-5_CDS_1210

3. 3-Phosphoserine:2-oxoglutarate aminotransferase, EC 2.6.1.52
   2-Oxoglutarate + phosphoserine <-> L-Glutamate + 3-Phosphonooxypyruvate  (cytosol)
   Genes: acAMD-5_CDS_572

4. 3-Phospho-D-glycerate:NAD+ 2-oxidoreductase, EC 1.1.1.95
   NAD + 3-Phosphoglycerate <-> NADH + H+ + 3-Phosphonooxypyruvate  (cytosol)
   Genes: acAMD-5_CDS_862

5. ATP:L-homoserine O-phosphotransferase, EC 2.7.1.39
   ATP + L-Homoserine <-> ADP + O-Phospho-L-homoserine  (cytosol)
   Genes: acAMD-5_CDS_1212

6. O-Phospho-L-homoserine phospho-lyase (adding water), EC 4.2.3.1, 4.2.99.2
   H2O + O-Phospho-L-homoserine -> Phosphate + H+ + L-Threonine  (cytosol)
   Genes: acAMD-5_CDS_1211

7. L-Threonine acetaldehyde-lyase, EC 4.1.2.5
   L-Threonine <-> Glycine + Acetaldehyde  (cytosol)
   Genes: acAMD-5_CDS_19

8. glycine:lipoylprotein oxidoreductase (decarboxylating and, EC 1.4.4.2
   Glycine + H+ + Lipoylprotein -> CO2 + S-Aminomethyldihydrolipoylprotein  (cytosol)
   Genes: acAMD-5_CDS_764

9. S-aminomethyldihydrolipoylprotein:(6S)-tetrahydrofolate, EC 2.1.2.10
   Tetrahydrofolate + S-Aminomethyldihydrolipoylprotein -> NH3 + 5-10-Methylenetetrahydrofolate + Dihydrolipolprotein  (cytosol)
   Genes: acAMD-5_CDS_762 and acAMD-5_CDS_763

10. 5,10-Methylenetetrahydrofolate:glycine hydroxymethyltransferase, EC 2.1.2.1
   H2O + Glycine + 5-10-Methylenetetrahydrofolate <-> L-Serine + Tetrahydrofolate  (cytosol)
   Genes: acAMD-5_CDS_1226

11. L-Serine hydro-lyase (adding indoleglycerol-phosphate), EC 4.2.1.20
   L-Serine + Indoleglycerol phosphate -> H2O + L-Tryptophan + Glyceraldehyde3-phosphate  (cytosol)
   Genes: acAMD-5_CDS_260 and acAMD-5_CDS_259

12. dihydrolipoylprotein:NAD+ oxidoreductase, EC 1.8.1.4
   NAD + Dihydrolipolprotein <-> NADH + H+ + Lipoylprotein  (cytosol)
   Genes: acAMD-5_CDS_450 or (acAMD-5_CDS_762 and unknown genes or (acAMD-5_CDS_762 and acAMD-5_CDS_764)

13. ATP:L-aspartate 4-phosphotransferase, EC 2.7.2.4
   ATP + L-Aspartate + H+ <-> ADP + 4-Phospho-L-aspartate  (cytosol)
   Genes: acAMD-5_CDS_748

14. L-Aspartate-4-semialdehyde:NADP+ oxidoreductase (phosphorylating), EC 1.2.1.11
   NADPH + 4-Phospho-L-aspartate -> NADP + Phosphate + L-Aspartate4-semialdehyde  (cytosol)
   Genes: acAMD-5_CDS_747

15. ATP:(R)-glycerate 3-phosphotransferase, EC 2.7.1.31
   ATP + Glycerate <-> ADP + 3-Phosphoglycerate  (cytosol)
   Genes: acAMD-5_CDS_139

16. L-O-Phosphoserine phosphohydrolase, EC 3.1.3.3
   H2O + phosphoserine -> Phosphate + L-Serine + H+  (cytosol)
   Genes: acAMD-5_CDS_1098 or acAMD-5_CDS_99

Subsystem: Glycine, serine and threonine metabolism